Metabolic pathways - Frateuria aurantia (part 1 of 8)
KEGG pathway fau01100
Organism: Frateuria aurantia (Prokaryotes > Bacteria > other Gammaproteobacteria > Frateuria)
Derived from the reference map by orthology, which does not show that the pathway is active here.
Class: Pathway map

Fatty acid biosynthesis, elongation (module M00083, complete in this genome):
Step 1: Acetyl-[acyl-carrier protein] + Malonyl-[acyl-carrier protein] <=> Acetoacetyl-[acp]. Acetyl-[acyl-carrier protein] + Malonyl-[acyl-carrier protein] <=> Acetoacetyl-[acp] + CO2 + Acyl-carrier protein (R04355, EC 2.3.1.179, 2.3.1.41). Catalysed by 3-oxoacyl-[acyl-carrier-protein] synthase I: Fraau_0083; 3-oxoacyl-[acyl-carrier-protein] synthase II: Fraau_1398.
Step 2: Acetoacetyl-[acp] <=> (3R)-3-Hydroxybutanoyl-[acyl-carrier protein]. (3R)-3-Hydroxybutanoyl-[acyl-carrier protein] + NADP+ <=> Acetoacetyl-[acp] + NADPH + H+ (R04533, EC 1.1.1.100). Catalysed by 3-oxoacyl-[acyl-carrier protein] reductase: Fraau_0088, Fraau_1396, Fraau_1909, Fraau_2223, Fraau_3172.
Step 3: (3R)-3-Hydroxybutanoyl-[acyl-carrier protein] <=> But-2-enoyl-[acyl-carrier protein]. (3R)-3-Hydroxybutanoyl-[acyl-carrier protein] <=> But-2-enoyl-[acyl-carrier protein] + H2O (R04428, EC 4.2.1.59). Catalysed by 3-hydroxyacyl-[acyl-carrier-protein] dehydratase: Fraau_0076, Fraau_0713.
Step 4: But-2-enoyl-[acyl-carrier protein] <=> Butyryl-[acp]. Butyryl-[acp] + NAD+ <=> But-2-enoyl-[acyl-carrier protein] + NADH + H+ (R04429, EC 1.3.1.9). Catalysed by enoyl-[acyl-carrier protein] reductase I: Fraau_2502. Alternatively: Butyryl-[acp] + NADP+ <=> But-2-enoyl-[acyl-carrier protein] + NADPH + H+ (R04430, EC 1.3.1.10). Catalysed by enoyl-[acyl-carrier protein] reductase I: Fraau_2502.
Step 5: Butyryl-[acp] + Malonyl-[acyl-carrier protein] <=> 3-Oxohexanoyl-[acp]. Butyryl-[acp] + Malonyl-[acyl-carrier protein] <=> 3-Oxohexanoyl-[acp] + CO2 + Acyl-carrier protein (R04952, EC 2.3.1.179, 2.3.1.41). Catalysed by 3-oxoacyl-[acyl-carrier-protein] synthase I: Fraau_0083; 3-oxoacyl-[acyl-carrier-protein] synthase II: Fraau_1398.
Step 6: 3-Oxohexanoyl-[acp] <=> (3R)-3-Hydroxyhexanoyl-[acyl-carrier protein]. (3R)-3-Hydroxyhexanoyl-[acyl-carrier protein] + NADP+ <=> 3-Oxohexanoyl-[acp] + NADPH + H+ (R04953, EC 1.1.1.100). Catalysed by 3-oxoacyl-[acyl-carrier protein] reductase: Fraau_0088, Fraau_1396, Fraau_1909, Fraau_2223, Fraau_3172.
Step 7: (3R)-3-Hydroxyhexanoyl-[acyl-carrier protein] <=> trans-Hex-2-enoyl-[acp]. (3R)-3-Hydroxyhexanoyl-[acyl-carrier protein] <=> trans-Hex-2-enoyl-[acp] + H2O (R04954, EC 4.2.1.59). Catalysed by 3-hydroxyacyl-[acyl-carrier-protein] dehydratase: Fraau_0076, Fraau_0713.
Step 8: trans-Hex-2-enoyl-[acp] <=> Hexanoyl-[acp]. Hexanoyl-[acp] + NAD+ <=> trans-Hex-2-enoyl-[acp] + NADH + H+ (R04955, EC 1.3.1.9). Catalysed by enoyl-[acyl-carrier protein] reductase I: Fraau_2502. Alternatively: Hexanoyl-[acp] + NADP+ <=> trans-Hex-2-enoyl-[acp] + NADPH + H+ (R04956, EC 1.3.1.10). Catalysed by enoyl-[acyl-carrier protein] reductase I: Fraau_2502.
Step 9: Hexanoyl-[acp] + Malonyl-[acyl-carrier protein] <=> 3-Oxooctanoyl-[acp]. Hexanoyl-[acp] + Malonyl-[acyl-carrier protein] <=> 3-Oxooctanoyl-[acp] + CO2 + Acyl-carrier protein (R04957, EC 2.3.1.179, 2.3.1.41). Catalysed by 3-oxoacyl-[acyl-carrier-protein] synthase I: Fraau_0083; 3-oxoacyl-[acyl-carrier-protein] synthase II: Fraau_1398.
Step 10: 3-Oxooctanoyl-[acp] <=> (3R)-3-Hydroxyoctanoyl-[acyl-carrier protein]. (3R)-3-Hydroxyoctanoyl-[acyl-carrier protein] + NADP+ <=> 3-Oxooctanoyl-[acp] + NADPH + H+ (R04536, EC 1.1.1.100). Catalysed by 3-oxoacyl-[acyl-carrier protein] reductase: Fraau_0088, Fraau_1396, Fraau_1909, Fraau_2223, Fraau_3172.
Step 11: (3R)-3-Hydroxyoctanoyl-[acyl-carrier protein] <=> trans-Oct-2-enoyl-[acp]. (3R)-3-Hydroxyoctanoyl-[acyl-carrier protein] <=> trans-Oct-2-enoyl-[acp] + H2O (R04537, EC 4.2.1.59). Catalysed by 3-hydroxyacyl-[acyl-carrier-protein] dehydratase: Fraau_0076, Fraau_0713.
Step 12: trans-Oct-2-enoyl-[acp] <=> Octanoyl-[acp]. Octanoyl-[acp] + NAD+ <=> trans-Oct-2-enoyl-[acp] + NADH + H+ (R04958, EC 1.3.1.9). Catalysed by enoyl-[acyl-carrier protein] reductase I: Fraau_2502. Alternatively: Octanoyl-[acp] + NADP+ <=> trans-Oct-2-enoyl-[acp] + NADPH + H+ (R04959, EC 1.3.1.10). Catalysed by enoyl-[acyl-carrier protein] reductase I: Fraau_2502.
Step 13: Octanoyl-[acp] + Malonyl-[acyl-carrier protein] <=> 3-Oxodecanoyl-[acp]. Octanoyl-[acp] + Malonyl-[acyl-carrier protein] <=> 3-Oxodecanoyl-[acp] + CO2 + Acyl-carrier protein (R04960, EC 2.3.1.179, 2.3.1.41). Catalysed by 3-oxoacyl-[acyl-carrier-protein] synthase I: Fraau_0083; 3-oxoacyl-[acyl-carrier-protein] synthase II: Fraau_1398.
Step 14: 3-Oxodecanoyl-[acp] <=> (3R)-3-Hydroxydecanoyl-[acyl-carrier protein]. (3R)-3-Hydroxydecanoyl-[acyl-carrier protein] + NADP+ <=> 3-Oxodecanoyl-[acp] + NADPH (R04534, EC 1.1.1.100). Catalysed by 3-oxoacyl-[acyl-carrier protein] reductase: Fraau_0088, Fraau_1396, Fraau_1909, Fraau_2223, Fraau_3172.
Step 15: (3R)-3-Hydroxydecanoyl-[acyl-carrier protein] <=> trans-Dec-2-enoyl-[acp]. (3R)-3-Hydroxydecanoyl-[acyl-carrier protein] <=> trans-Dec-2-enoyl-[acp] + H2O (R04535, EC 4.2.1.59). Catalysed by 3-hydroxyacyl-[acyl-carrier-protein] dehydratase: Fraau_0076, Fraau_0713.
Step 16: trans-Dec-2-enoyl-[acp] <=> Decanoyl-[acp]. Decanoyl-[acp] + NAD+ <=> trans-Dec-2-enoyl-[acp] + NADH + H+ (R04961, EC 1.3.1.9). Catalysed by enoyl-[acyl-carrier protein] reductase I: Fraau_2502. Alternatively: Decanoyl-[acp] + NADP+ <=> trans-Dec-2-enoyl-[acp] + NADPH + H+ (R04962, EC 1.3.1.10). Catalysed by enoyl-[acyl-carrier protein] reductase I: Fraau_2502.
Step 17: Decanoyl-[acp] + Malonyl-[acyl-carrier protein] <=> 3-Oxododecanoyl-[acp]. Decanoyl-[acp] + Malonyl-[acyl-carrier protein] <=> 3-Oxododecanoyl-[acp] + CO2 + Acyl-carrier protein (R04963, EC 2.3.1.179, 2.3.1.41). Catalysed by 3-oxoacyl-[acyl-carrier-protein] synthase I: Fraau_0083; 3-oxoacyl-[acyl-carrier-protein] synthase II: Fraau_1398.
Step 18: 3-Oxododecanoyl-[acp] <=> (3R)-3-Hydroxydodecanoyl-[acyl-carrier protein]. (3R)-3-Hydroxydodecanoyl-[acyl-carrier protein] + NADP+ <=> 3-Oxododecanoyl-[acp] + NADPH + H+ (R04964, EC 1.1.1.100). Catalysed by 3-oxoacyl-[acyl-carrier protein] reductase: Fraau_0088, Fraau_1396, Fraau_1909, Fraau_2223, Fraau_3172.
Step 19: (3R)-3-Hydroxydodecanoyl-[acyl-carrier protein] <=> trans-Dodec-2-enoyl-[acp]. (3R)-3-Hydroxydodecanoyl-[acyl-carrier protein] <=> trans-Dodec-2-enoyl-[acp] + H2O (R04965, EC 4.2.1.59). Catalysed by 3-hydroxyacyl-[acyl-carrier-protein] dehydratase: Fraau_0076, Fraau_0713.
Step 20: trans-Dodec-2-enoyl-[acp] <=> Dodecanoyl-[acyl-carrier protein]. Dodecanoyl-[acyl-carrier protein] + NAD+ <=> trans-Dodec-2-enoyl-[acp] + NADH + H+ (R04724, EC 1.3.1.9). Catalysed by enoyl-[acyl-carrier protein] reductase I: Fraau_2502. Alternatively: Dodecanoyl-[acyl-carrier protein] + NADP+ <=> trans-Dodec-2-enoyl-[acp] + NADPH + H+ (R04725, EC 1.3.1.10). Catalysed by enoyl-[acyl-carrier protein] reductase I: Fraau_2502.
Step 21: Dodecanoyl-[acyl-carrier protein] + Malonyl-[acyl-carrier protein] <=> 3-Oxotetradecanoyl-[acp]. Dodecanoyl-[acyl-carrier protein] + Malonyl-[acyl-carrier protein] <=> 3-Oxotetradecanoyl-[acp] + CO2 + Acyl-carrier protein (R04726, EC 2.3.1.179, 2.3.1.41). Catalysed by 3-oxoacyl-[acyl-carrier-protein] synthase I: Fraau_0083; 3-oxoacyl-[acyl-carrier-protein] synthase II: Fraau_1398.
Step 22: 3-Oxotetradecanoyl-[acp] <=> (3R)-3-Hydroxytetradecanoyl-[acyl-carrier protein]. (3R)-3-Hydroxytetradecanoyl-[acyl-carrier protein] + NADP+ <=> 3-Oxotetradecanoyl-[acp] + NADPH + H+ (R04566, EC 1.1.1.100). Catalysed by 3-oxoacyl-[acyl-carrier protein] reductase: Fraau_0088, Fraau_1396, Fraau_1909, Fraau_2223, Fraau_3172.
Step 23: (3R)-3-Hydroxytetradecanoyl-[acyl-carrier protein] <=> trans-Tetradec-2-enoyl-[acp]. (3R)-3-Hydroxytetradecanoyl-[acyl-carrier protein] <=> trans-Tetradec-2-enoyl-[acp] + H2O (R04568, EC 4.2.1.59). Catalysed by 3-hydroxyacyl-[acyl-carrier-protein] dehydratase: Fraau_0076, Fraau_0713.
Step 24: trans-Tetradec-2-enoyl-[acp] <=> Tetradecanoyl-[acp]. Tetradecanoyl-[acp] + NAD+ <=> trans-Tetradec-2-enoyl-[acp] + NADH + H+ (R04966, EC 1.3.1.9). Catalysed by enoyl-[acyl-carrier protein] reductase I: Fraau_2502. Alternatively: Tetradecanoyl-[acp] + NADP+ <=> trans-Tetradec-2-enoyl-[acp] + NADPH + H+ (R04967, EC 1.3.1.10). Catalysed by enoyl-[acyl-carrier protein] reductase I: Fraau_2502.
Step 25: Tetradecanoyl-[acp] + Malonyl-[acyl-carrier protein] <=> 3-Oxohexadecanoyl-[acp]. Tetradecanoyl-[acp] + Malonyl-[acyl-carrier protein] <=> 3-Oxohexadecanoyl-[acp] + CO2 + Acyl-carrier protein (R04968, EC 2.3.1.179, 2.3.1.41). Catalysed by 3-oxoacyl-[acyl-carrier-protein] synthase I: Fraau_0083; 3-oxoacyl-[acyl-carrier-protein] synthase II: Fraau_1398.
Step 26: 3-Oxohexadecanoyl-[acp] <=> (3R)-3-Hydroxypalmitoyl-[acyl-carrier protein]. (3R)-3-Hydroxypalmitoyl-[acyl-carrier protein] + NADP+ <=> 3-Oxohexadecanoyl-[acp] + NADPH + H+ (R04543, EC 1.1.1.100). Catalysed by 3-oxoacyl-[acyl-carrier protein] reductase: Fraau_0088, Fraau_1396, Fraau_1909, Fraau_2223, Fraau_3172.
Step 27: (3R)-3-Hydroxypalmitoyl-[acyl-carrier protein] <=> trans-Hexadec-2-enoyl-[acp]. (3R)-3-Hydroxypalmitoyl-[acyl-carrier protein] <=> trans-Hexadec-2-enoyl-[acp] + H2O (R04544, EC 4.2.1.59). Catalysed by 3-hydroxyacyl-[acyl-carrier-protein] dehydratase: Fraau_0076, Fraau_0713.
Step 28: trans-Hexadec-2-enoyl-[acp] <=> Hexadecanoyl-[acp]. Hexadecanoyl-[acp] + NAD+ <=> trans-Hexadec-2-enoyl-[acp] + NADH + H+ (R04969, EC 1.3.1.9). Catalysed by enoyl-[acyl-carrier protein] reductase I: Fraau_2502. Alternatively: Hexadecanoyl-[acp] + NADP+ <=> trans-Hexadec-2-enoyl-[acp] + NADPH + H+ (R04970, EC 1.3.1.10). Catalysed by enoyl-[acyl-carrier protein] reductase I: Fraau_2502.

Citrate cycle (TCA cycle, Krebs cycle) (module M00009, complete in this genome):
Step 1: Acetyl-CoA + Oxaloacetate <=> Citrate. Citrate + CoA <=> Acetyl-CoA + H2O + Oxaloacetate (R00351, EC 2.3.3.1). Catalysed by citrate synthase: Fraau_2785.
Step 2: Citrate <=> Isocitrate. Citrate <=> cis-Aconitate + H2O (R01325, EC 4.2.1.3). Catalysed by aconitate hydratase 2 / 2-methylisocitrate dehydratase: Fraau_2377; aconitate hydratase A / 2-methylisocitrate dehydratase: Fraau_2378. Then: Isocitrate <=> cis-Aconitate + H2O (R01900, EC 4.2.1.3). Catalysed by aconitate hydratase 2 / 2-methylisocitrate dehydratase: Fraau_2377; aconitate hydratase A / 2-methylisocitrate dehydratase: Fraau_2378. Alternatively: Citrate <=> Isocitrate (R01324, EC 4.2.1.3). Catalysed by aconitate hydratase 2 / 2-methylisocitrate dehydratase: Fraau_2377; aconitate hydratase A / 2-methylisocitrate dehydratase: Fraau_2378.
Step 3: Isocitrate <=> 2-Oxoglutarate. Isocitrate + NADP+ <=> Oxalosuccinate + NADPH + H+ (R01899, EC 1.1.1.42). Catalysed by isocitrate dehydrogenase: Fraau_0099. Then: Oxalosuccinate <=> 2-Oxoglutarate + CO2 (R00268, EC 1.1.1.42). Catalysed by isocitrate dehydrogenase: Fraau_0099. Alternatively: Isocitrate + NADP+ <=> 2-Oxoglutarate + CO2 + NADPH + H+ (R00267, EC 1.1.1.42). Catalysed by isocitrate dehydrogenase: Fraau_0099. Alternatively: Isocitrate + NAD+ <=> 2-Oxoglutarate + CO2 + NADH + H+ (R00709, EC 1.1.1.41). Catalysed by isocitrate dehydrogenase (NAD+): Fraau_2557.
Step 4: 2-Oxoglutarate + Enzyme N6-(lipoyl)lysine => [Dihydrolipoyllysine-residue succinyltransferase] S-succinyldihydrolipoyllysine. 2-Oxoglutarate + Thiamin diphosphate <=> 3-Carboxy-1-hydroxypropyl-ThPP + CO2 (R00621, EC 1.2.4.2). Catalysed by 2-oxoglutarate dehydrogenase E1 component: Fraau_1676. Then: 3-Carboxy-1-hydroxypropyl-ThPP + Enzyme N6-(lipoyl)lysine <=> [Dihydrolipoyllysine-residue succinyltransferase] S-succinyldihydrolipoyllysine + Thiamin diphosphate (R03316, EC 1.2.4.2). Catalysed by 2-oxoglutarate dehydrogenase E1 component: Fraau_1676. Alternatively: 2-Oxoglutarate + Enzyme N6-(lipoyl)lysine <=> [Dihydrolipoyllysine-residue succinyltransferase] S-succinyldihydrolipoyllysine + CO2 (R01700, EC 1.2.4.2). Catalysed by 2-oxoglutarate dehydrogenase E1 component: Fraau_1676.
Step 5: [Dihydrolipoyllysine-residue succinyltransferase] S-succinyldihydrolipoyllysine => Succinyl-CoA + Enzyme N6-(dihydrolipoyl)lysine. Succinyl-CoA + Enzyme N6-(dihydrolipoyl)lysine <=> CoA + [Dihydrolipoyllysine-residue succinyltransferase] S-succinyldihydrolipoyllysine (R02570, EC 2.3.1.61). Catalysed by 2-oxoglutarate dehydrogenase E2 component (dihydrolipoamide succinyltransferase): Fraau_1675.
Step 6: Enzyme N6-(dihydrolipoyl)lysine <=> Enzyme N6-(lipoyl)lysine. Enzyme N6-(dihydrolipoyl)lysine + NAD+ <=> Enzyme N6-(lipoyl)lysine + NADH + H+ (R07618, EC 1.8.1.4). Catalysed by dihydrolipoyl dehydrogenase: Fraau_1674, Fraau_2586, Fraau_2684.
Step 7: Succinyl-CoA <=> Succinate. ATP + Succinate + CoA <=> ADP + Orthophosphate + Succinyl-CoA (R00405, EC 6.2.1.5). Catalysed by succinyl-CoA synthetase alpha subunit: Fraau_2899; succinyl-CoA synthetase beta subunit: Fraau_2900. Alternatively: Succinyl-CoA + Acetate <=> Acetyl-CoA + Succinate (R10343, EC 2.8.3.18). Catalysed by succinyl-CoA:acetate CoA-transferase: Fraau_1571.
Step 8: Succinate <=> Fumarate. Quinone + Succinate <=> Hydroquinone + Fumarate (R02164, EC 1.3.5.1). Catalysed by succinate dehydrogenase flavoprotein subunit: Fraau_1645; succinate dehydrogenase iron-sulfur subunit: Fraau_1646; succinate dehydrogenase cytochrome b subunit: Fraau_1643; succinate dehydrogenase membrane anchor subunit: Fraau_1644.
Step 9: Fumarate <=> (S)-Malate. (S)-Malate <=> Fumarate + H2O (R01082, EC 4.2.1.2). Catalysed by fumarate hydratase, class I: Fraau_0567; fumarate hydratase, class II: Fraau_1681.
Step 10: (S)-Malate <=> Oxaloacetate. (S)-Malate + NAD+ <=> Oxaloacetate + NADH + H+ (R00342, EC 1.1.1.37). Catalysed by malate dehydrogenase: Fraau_1156.

De novo purine biosynthesis, PRPP + glutamine => IMP (module M00048, complete in this genome):
Step 1: 5-Phospho-alpha-D-ribose 1-diphosphate + L-Glutamine <=> 5-Phosphoribosylamine. 5-Phosphoribosylamine + Diphosphate + L-Glutamate <=> L-Glutamine + 5-Phospho-alpha-D-ribose 1-diphosphate + H2O (R01072, EC 2.4.2.14). Catalysed by amidophosphoribosyltransferase: Fraau_2169.
Step 2: 5-Phosphoribosylamine <=> 5'-Phosphoribosylglycinamide. ATP + 5-Phosphoribosylamine + Glycine <=> ADP + Orthophosphate + 5'-Phosphoribosylglycinamide (R04144, EC 6.3.4.13). Catalysed by phosphoribosylamine---glycine ligase: Fraau_3073.
Step 3: 5'-Phosphoribosylglycinamide <=> 5'-Phosphoribosyl-N-formylglycinamide. 10-Formyltetrahydrofolate + 5'-Phosphoribosylglycinamide <=> Tetrahydrofolate + 5'-Phosphoribosyl-N-formylglycinamide (R04325, EC 2.1.2.2). Catalysed by phosphoribosylglycinamide formyltransferase 1: Fraau_0930. Alternatively: Formate + ATP + 5'-Phosphoribosylglycinamide <=> ADP + Orthophosphate + 5'-Phosphoribosyl-N-formylglycinamide (R06974, EC 6.3.1.21). Catalysed by phosphoribosylglycinamide formyltransferase 2: Fraau_0815.
Step 4: 5'-Phosphoribosyl-N-formylglycinamide <=> 2-(Formamido)-N1-(5'-phosphoribosyl)acetamidine. ATP + 5'-Phosphoribosyl-N-formylglycinamide + L-Glutamine + H2O <=> ADP + Orthophosphate + 2-(Formamido)-N1-(5'-phosphoribosyl)acetamidine + L-Glutamate (R04463, EC 6.3.5.3). Catalysed by phosphoribosylformylglycinamidine synthase: Fraau_2401.
Step 5: 2-(Formamido)-N1-(5'-phosphoribosyl)acetamidine <=> Aminoimidazole ribotide. ATP + 2-(Formamido)-N1-(5'-phosphoribosyl)acetamidine <=> ADP + Orthophosphate + Aminoimidazole ribotide (R04208, EC 6.3.3.1). Catalysed by phosphoribosylformylglycinamidine cyclo-ligase: Fraau_0931.
Step 6: Aminoimidazole ribotide <=> 5-Carboxyamino-1-(5-phospho-D-ribosyl)imidazole. ATP + Aminoimidazole ribotide + HCO3- <=> ADP + Orthophosphate + 5-Carboxyamino-1-(5-phospho-D-ribosyl)imidazole (R07404, EC 6.3.4.18). Catalysed by 5-(carboxyamino)imidazole ribonucleotide synthase: Fraau_2235.
Step 7: 5-Carboxyamino-1-(5-phospho-D-ribosyl)imidazole <=> 1-(5-Phospho-D-ribosyl)-5-amino-4-imidazolecarboxylate (R07405, EC 5.4.99.18). Catalysed by 5-(carboxyamino)imidazole ribonucleotide mutase: Fraau_2236.
Step 8: 1-(5-Phospho-D-ribosyl)-5-amino-4-imidazolecarboxylate <=> 1-(5'-Phosphoribosyl)-5-amino-4-(N-succinocarboxamide)-imidazole. ATP + 1-(5-Phospho-D-ribosyl)-5-amino-4-imidazolecarboxylate + L-Aspartate <=> ADP + Orthophosphate + 1-(5'-Phosphoribosyl)-5-amino-4-(N-succinocarboxamide)-imidazole (R04591, EC 6.3.2.6). Catalysed by phosphoribosylaminoimidazole-succinocarboxamide synthase: Fraau_2673.
Step 9: 1-(5'-Phosphoribosyl)-5-amino-4-(N-succinocarboxamide)-imidazole <=> 1-(5'-Phosphoribosyl)-5-amino-4-imidazolecarboxamide. 1-(5'-Phosphoribosyl)-5-amino-4-(N-succinocarboxamide)-imidazole <=> Fumarate + 1-(5'-Phosphoribosyl)-5-amino-4-imidazolecarboxamide (R04559, EC 4.3.2.2). Catalysed by adenylosuccinate lyase: Fraau_1680.
Step 10: 1-(5'-Phosphoribosyl)-5-amino-4-imidazolecarboxamide <=> 1-(5'-Phosphoribosyl)-5-formamido-4-imidazolecarboxamide. 10-Formyltetrahydrofolate + 1-(5'-Phosphoribosyl)-5-amino-4-imidazolecarboxamide <=> Tetrahydrofolate + 1-(5'-Phosphoribosyl)-5-formamido-4-imidazolecarboxamide (R04560, EC 2.1.2.3). Catalysed by phosphoribosylaminoimidazolecarboxamide formyltransferase / IMP cyclohydrolase: Fraau_2942.
Step 11: 1-(5'-Phosphoribosyl)-5-formamido-4-imidazolecarboxamide <=> IMP. IMP + H2O <=> 1-(5'-Phosphoribosyl)-5-formamido-4-imidazolecarboxamide (R01127, EC 3.5.4.10). Catalysed by phosphoribosylaminoimidazolecarboxamide formyltransferase / IMP cyclohydrolase: Fraau_2942.

Pentose phosphate pathway (Pentose phosphate cycle) (module M00004, complete in this genome):
Step 1: beta-D-Glucose 6-phosphate <=> D-Glucono-1,5-lactone 6-phosphate. beta-D-Glucose 6-phosphate + NADP+ <=> D-Glucono-1,5-lactone 6-phosphate + NADPH + H+ (R02736, EC 1.1.1.363, 1.1.1.49). Catalysed by glucose-6-phosphate 1-dehydrogenase: Fraau_0020, Fraau_0066. Alternatively: beta-D-Glucose 6-phosphate + NAD+ <=> D-Glucono-1,5-lactone 6-phosphate + NADH + H+ (R10907, EC 1.1.1.363). Catalysed by glucose-6-phosphate 1-dehydrogenase: Fraau_0020, Fraau_0066.
Step 2: D-Glucono-1,5-lactone 6-phosphate <=> 6-Phospho-D-gluconate. D-Glucono-1,5-lactone 6-phosphate + H2O <=> 6-Phospho-D-gluconate (R02035, EC 3.1.1.31). Catalysed by 6-phosphogluconolactonase: Fraau_0065; 6-phosphogluconolactonase: Fraau_0056.
Step 3: 6-Phospho-D-gluconate <=> D-Ribulose 5-phosphate. 6-Phospho-D-gluconate + NADP+ <=> D-Ribulose 5-phosphate + CO2 + NADPH + H+ (R01528, EC 1.1.1.44). Catalysed by 6-phosphogluconate dehydrogenase: Fraau_2216. Alternatively: 6-Phospho-D-gluconate + NAD+ <=> D-Ribulose 5-phosphate + CO2 + NADH + H+ (R10221, EC 1.1.1.343). Catalysed by 6-phosphogluconate dehydrogenase: Fraau_2216.
Step 4: D-Ribulose 5-phosphate <=> D-Xylulose 5-phosphate (R01529, EC 5.1.3.1). Catalysed by ribulose-phosphate 3-epimerase: Fraau_2670.
Step 5: From the product of step 3: D-Ribulose 5-phosphate <=> D-Ribose 5-phosphate. D-Ribose 5-phosphate <=> D-Ribulose 5-phosphate (R01056, EC 5.3.1.6). Catalysed by ribose 5-phosphate isomerase A: Fraau_0400.
Step 6: D-Ribose 5-phosphate + D-Xylulose 5-phosphate <=> Sedoheptulose 7-phosphate + D-Glyceraldehyde 3-phosphate. Sedoheptulose 7-phosphate + D-Glyceraldehyde 3-phosphate <=> D-Ribose 5-phosphate + D-Xylulose 5-phosphate (R01641, EC 2.2.1.1). Catalysed by transketolase: Fraau_0399.
Step 7: Sedoheptulose 7-phosphate + D-Glyceraldehyde 3-phosphate <=> D-Erythrose 4-phosphate + D-Fructose 6-phosphate (R08575, EC 2.2.1.2). Catalysed by transaldolase: Fraau_0782.
Step 8: D-Erythrose 4-phosphate + D-Xylulose 5-phosphate <=> D-Fructose 6-phosphate + D-Glyceraldehyde 3-phosphate. D-Fructose 6-phosphate + D-Glyceraldehyde 3-phosphate <=> D-Erythrose 4-phosphate + D-Xylulose 5-phosphate (R01067, EC 2.2.1.1). Catalysed by transketolase: Fraau_0399.
Step 9: D-Fructose 6-phosphate <=> alpha-D-Glucose 6-phosphate. alpha-D-Glucose 6-phosphate <=> D-Fructose 6-phosphate (R13199, EC 5.3.1.9). Catalysed by glucose-6-phosphate isomerase: Fraau_0541, Fraau_0546.
Step 10: alpha-D-Glucose 6-phosphate <=> beta-D-Glucose 6-phosphate (R02739, EC 5.3.1.9). Catalysed by glucose-6-phosphate isomerase: Fraau_0541, Fraau_0546.

Valine/isoleucine biosynthesis, pyruvate => valine / 2-oxobutanoate => isoleucine (module M00019, complete in this genome):
Step 1: Pyruvate <=> (S)-2-Acetolactate. (S)-2-Acetolactate + CO2 <=> 2 Pyruvate (R00226, EC 2.2.1.6). Catalysed by acetolactate synthase I/II/III large subunit: Fraau_1250, Fraau_1818, Fraau_2640, Fraau_3200; acetolactate synthase I/III small subunit: Fraau_3201.
Step 2: (S)-2-Acetolactate <=> 3-Hydroxy-3-methyl-2-oxobutanoic acid (R05071, EC 1.1.1.86). Catalysed by ketol-acid reductoisomerase: Fraau_3199.
Step 3: 3-Hydroxy-3-methyl-2-oxobutanoic acid => (R)-2,3-Dihydroxy-3-methylbutanoate. (R)-2,3-Dihydroxy-3-methylbutanoate + NADP+ <=> 3-Hydroxy-3-methyl-2-oxobutanoic acid + NADPH + H+ (R04440, EC 1.1.1.86). Catalysed by ketol-acid reductoisomerase: Fraau_3199.
  Alternative to steps 2-3: (S)-2-Acetolactate => (R)-2,3-Dihydroxy-3-methylbutanoate. (R)-2,3-Dihydroxy-3-methylbutanoate + NADP+ <=> (S)-2-Acetolactate + NADPH + H+ (R04439, EC 1.1.1.86). Catalysed by ketol-acid reductoisomerase: Fraau_3199.
Step 4: (R)-2,3-Dihydroxy-3-methylbutanoate <=> 3-Methyl-2-oxobutanoic acid. (R)-2,3-Dihydroxy-3-methylbutanoate <=> 3-Methyl-2-oxobutanoic acid + H2O (R04441, EC 4.2.1.9). Catalysed by dihydroxy-acid dehydratase: Fraau_3236.
Step 5: 3-Methyl-2-oxobutanoic acid <=> L-Valine. L-Valine + 2-Oxoglutarate <=> 3-Methyl-2-oxobutanoic acid + L-Glutamate (R01214, EC 2.6.1.42). Catalysed by branched-chain amino acid aminotransferase: Fraau_1849.
Step 6: New starting compound: 2-Oxobutanoate <=> (S)-2-Aceto-2-hydroxybutanoate. Pyruvate + 2-Oxobutanoate <=> (S)-2-Aceto-2-hydroxybutanoate + CO2 (R08648, EC 2.2.1.6). Catalysed by acetolactate synthase I/II/III large subunit: Fraau_1250, Fraau_1818, Fraau_2640, Fraau_3200; acetolactate synthase I/III small subunit: Fraau_3201.
Step 7: (S)-2-Aceto-2-hydroxybutanoate <=> (R)-3-Hydroxy-3-methyl-2-oxopentanoate (R05069, EC 1.1.1.86). Catalysed by ketol-acid reductoisomerase: Fraau_3199.
Step 8: (R)-3-Hydroxy-3-methyl-2-oxopentanoate => (R)-2,3-Dihydroxy-3-methylpentanoate. (R)-2,3-Dihydroxy-3-methylpentanoate + NADP+ <=> (R)-3-Hydroxy-3-methyl-2-oxopentanoate + NADPH + H+ (R05068, EC 1.1.1.86). Catalysed by ketol-acid reductoisomerase: Fraau_3199.
Step 9: (R)-2,3-Dihydroxy-3-methylpentanoate <=> (S)-3-Methyl-2-oxopentanoic acid. (R)-2,3-Dihydroxy-3-methylpentanoate <=> (S)-3-Methyl-2-oxopentanoic acid + H2O (R05070, EC 4.2.1.9). Catalysed by dihydroxy-acid dehydratase: Fraau_3236.
Step 10: (S)-3-Methyl-2-oxopentanoic acid <=> L-Isoleucine. L-Isoleucine + 2-Oxoglutarate <=> (S)-3-Methyl-2-oxopentanoic acid + L-Glutamate (R02199, EC 2.6.1.42). Catalysed by branched-chain amino acid aminotransferase: Fraau_1849.

Histidine biosynthesis, PRPP => histidine (module M00026, complete in this genome):
Step 1: 5-Phospho-alpha-D-ribose 1-diphosphate <=> 1-(5-Phospho-D-ribosyl)-ATP. 1-(5-Phospho-D-ribosyl)-ATP + Diphosphate <=> ATP + 5-Phospho-alpha-D-ribose 1-diphosphate (R01071, EC 2.4.2.17). Catalysed by ATP phosphoribosyltransferase: Fraau_1735.
Step 2: 1-(5-Phospho-D-ribosyl)-ATP <=> Phosphoribosyl-AMP. 1-(5-Phospho-D-ribosyl)-ATP + H2O <=> Phosphoribosyl-AMP + Diphosphate (R04035, EC 3.6.1.31). Catalysed by phosphoribosyl-AMP cyclohydrolase / phosphoribosyl-ATP pyrophosphohydrolase: Fraau_1742.
Step 3: Phosphoribosyl-AMP <=> 5-(5-Phospho-D-ribosylaminoformimino)-1-(5-phosphoribosyl)-imidazole-4-carboxamide. Phosphoribosyl-AMP + H2O <=> 5-(5-Phospho-D-ribosylaminoformimino)-1-(5-phosphoribosyl)-imidazole-4-carboxamide (R04037, EC 3.5.4.19). Catalysed by phosphoribosyl-AMP cyclohydrolase / phosphoribosyl-ATP pyrophosphohydrolase: Fraau_1742.
Step 4: 5-(5-Phospho-D-ribosylaminoformimino)-1-(5-phosphoribosyl)-imidazole-4-carboxamide <=> N-(5'-Phospho-D-1'-ribulosylformimino)-5-amino-1-(5''-phospho-D-ribosyl)-4-imidazolecarboxamide (R04640, EC 5.3.1.16). Catalysed by phosphoribosylformimino-5-aminoimidazole carboxamide ribotide isomerase: Fraau_1740.
Step 5: N-(5'-Phospho-D-1'-ribulosylformimino)-5-amino-1-(5''-phospho-D-ribosyl)-4-imidazolecarboxamide <=> D-erythro-1-(Imidazol-4-yl)glycerol 3-phosphate. N-(5'-Phospho-D-1'-ribulosylformimino)-5-amino-1-(5''-phospho-D-ribosyl)-4-imidazolecarboxamide + L-Glutamine <=> D-erythro-1-(Imidazol-4-yl)glycerol 3-phosphate + 1-(5'-Phosphoribosyl)-5-amino-4-imidazolecarboxamide + L-Glutamate (R04558, EC 4.3.2.10). Catalysed by imidazole glycerol-phosphate synthase subunit HisF: Fraau_1741; imidazole glycerol-phosphate synthase subunit HisH: Fraau_1739.
Step 6: D-erythro-1-(Imidazol-4-yl)glycerol 3-phosphate <=> 3-(Imidazol-4-yl)-2-oxopropyl phosphate. D-erythro-1-(Imidazol-4-yl)glycerol 3-phosphate <=> 3-(Imidazol-4-yl)-2-oxopropyl phosphate + H2O (R03457, EC 4.2.1.19). Catalysed by imidazoleglycerol-phosphate dehydratase / histidinol-phosphatase: Fraau_1738.
Step 7: 3-(Imidazol-4-yl)-2-oxopropyl phosphate <=> L-Histidinol phosphate. L-Histidinol phosphate + 2-Oxoglutarate <=> 3-(Imidazol-4-yl)-2-oxopropyl phosphate + L-Glutamate (R03243, EC 2.6.1.9). Catalysed by histidinol-phosphate aminotransferase: Fraau_1737, Fraau_2884.
Step 8: L-Histidinol phosphate <=> L-Histidinol. L-Histidinol phosphate + H2O <=> L-Histidinol + Orthophosphate (R03013, EC 3.1.3.15). Catalysed by imidazoleglycerol-phosphate dehydratase / histidinol-phosphatase: Fraau_1738; histidinol-phosphatase: Fraau_2319.
Step 9: L-Histidinol <=> L-Histidinal. L-Histidinol + NAD+ <=> L-Histidinal + NADH + H+ (R03012, EC 1.1.1.23). Catalysed by histidinol dehydrogenase: Fraau_1736.
Step 10: L-Histidinal <=> L-Histidine. L-Histidinal + H2O + NAD+ <=> L-Histidine + NADH + H+ (R01163, EC 1.1.1.23). Catalysed by histidinol dehydrogenase: Fraau_1736.

Lysine biosynthesis, succinyl-DAP pathway, aspartate => lysine (module M00016, complete in this genome):
Step 1: L-Aspartate <=> 4-Phospho-L-aspartate. ATP + L-Aspartate <=> ADP + 4-Phospho-L-aspartate (R00480, EC 2.7.2.4). Catalysed by bifunctional diaminopimelate decarboxylase / aspartate kinase: Fraau_2760.
Step 2: 4-Phospho-L-aspartate <=> L-Aspartate 4-semialdehyde. L-Aspartate 4-semialdehyde + Orthophosphate + NADP+ <=> 4-Phospho-L-aspartate + NADPH + H+ (R02291, EC 1.2.1.11). Catalysed by aspartate-semialdehyde dehydrogenase: Fraau_0911.
Step 3: L-Aspartate 4-semialdehyde <=> (2S,4S)-4-Hydroxy-2,3,4,5-tetrahydrodipicolinate. L-Aspartate 4-semialdehyde + Pyruvate <=> (2S,4S)-4-Hydroxy-2,3,4,5-tetrahydrodipicolinate + H2O (R10147, EC 4.3.3.7). Catalysed by 4-hydroxy-tetrahydrodipicolinate synthase: Fraau_2551.
Step 4: (2S,4S)-4-Hydroxy-2,3,4,5-tetrahydrodipicolinate <=> 2,3,4,5-Tetrahydrodipicolinate. 2,3,4,5-Tetrahydrodipicolinate + NAD+ + H2O <=> (2S,4S)-4-Hydroxy-2,3,4,5-tetrahydrodipicolinate + NADH + H+ (R04198, EC 1.17.1.8). Catalysed by 4-hydroxy-tetrahydrodipicolinate reductase: Fraau_1342. Alternatively: 2,3,4,5-Tetrahydrodipicolinate + NADP+ + H2O <=> (2S,4S)-4-Hydroxy-2,3,4,5-tetrahydrodipicolinate + NADPH + H+ (R04199, EC 1.17.1.8). Catalysed by 4-hydroxy-tetrahydrodipicolinate reductase: Fraau_1342.
Step 5: 2,3,4,5-Tetrahydrodipicolinate <=> N-Succinyl-2-L-amino-6-oxoheptanedioate. Succinyl-CoA + 2,3,4,5-Tetrahydrodipicolinate + H2O <=> CoA + N-Succinyl-2-L-amino-6-oxoheptanedioate (R04365, EC 2.3.1.117). Catalysed by 2,3,4,5-tetrahydropyridine-2,6-dicarboxylate N-succinyltransferase: Fraau_0727.
Step 6: N-Succinyl-2-L-amino-6-oxoheptanedioate <=> N-Succinyl-LL-2,6-diaminoheptanedioate. N-Succinyl-LL-2,6-diaminoheptanedioate + 2-Oxoglutarate <=> N-Succinyl-2-L-amino-6-oxoheptanedioate + L-Glutamate (R04475, EC 2.6.1.17). Catalysed by acetylornithine/N-succinyldiaminopimelate aminotransferase: Fraau_0510.
Step 7: N-Succinyl-LL-2,6-diaminoheptanedioate <=> LL-2,6-Diaminoheptanedioate. N-Succinyl-LL-2,6-diaminoheptanedioate + H2O <=> Succinate + LL-2,6-Diaminoheptanedioate (R02734, EC 3.5.1.18). Catalysed by succinyl-diaminopimelate desuccinylase: Fraau_0730.
Step 8: LL-2,6-Diaminoheptanedioate <=> meso-2,6-Diaminoheptanedioate (R02735, EC 5.1.1.7). Catalysed by diaminopimelate epimerase: Fraau_0327.
Step 9: meso-2,6-Diaminoheptanedioate <=> L-Lysine. meso-2,6-Diaminoheptanedioate <=> L-Lysine + CO2 (R00451, EC 4.1.1.20). Catalysed by bifunctional diaminopimelate decarboxylase / aspartate kinase: Fraau_2760.

Heme biosynthesis, plants and bacteria, glutamate => heme (module M00121, complete in this genome):
Step 1: L-Glutamate <=> L-Glutamyl-tRNA(Glu). tRNA(Glu) + L-Glutamate + ATP <=> L-Glutamyl-tRNA(Glu) + Diphosphate + AMP (R05578, EC 6.1.1.17). Catalysed by glutamyl-tRNA synthetase: Fraau_0924.
Step 2: L-Glutamyl-tRNA(Glu) <=> (S)-4-Amino-5-oxopentanoate. L-Glutamyl-tRNA(Glu) + NADPH + H+ <=> (S)-4-Amino-5-oxopentanoate + tRNA(Glu) + NADP+ (R04109, EC 1.2.1.70). Catalysed by glutamyl-tRNA reductase: Fraau_0596.
Step 3: (S)-4-Amino-5-oxopentanoate <=> 5-Aminolevulinate. 5-Aminolevulinate <=> (S)-4-Amino-5-oxopentanoate (R02272, EC 5.4.3.8). Catalysed by glutamate-1-semialdehyde 2,1-aminomutase: Fraau_0512.
Step 4: 5-Aminolevulinate <=> Porphobilinogen. 2 5-Aminolevulinate <=> Porphobilinogen + 2 H2O (R00036, EC 4.2.1.24). Catalysed by porphobilinogen synthase: Fraau_3156.
Step 5: Porphobilinogen <=> Hydroxymethylbilane. 4 Porphobilinogen + H2O <=> Hydroxymethylbilane + 4 Ammonia (R00084, EC 2.5.1.61). Catalysed by hydroxymethylbilane synthase: Fraau_3251.
Step 6: Hydroxymethylbilane <=> Uroporphyrinogen III. Hydroxymethylbilane <=> Uroporphyrinogen III + H2O (R03165, EC 4.2.1.75). Catalysed by uroporphyrinogen-III synthase: Fraau_2956.
Step 7: Uroporphyrinogen III <=> Coproporphyrinogen III. Uroporphyrinogen III <=> Coproporphyrinogen III + 4 CO2 (R03197, EC 4.1.1.37). Catalysed by uroporphyrinogen decarboxylase: Fraau_2916.
Step 8: Coproporphyrinogen III <=> Protoporphyrinogen IX. Coproporphyrinogen III + Oxygen <=> Protoporphyrinogen IX + 2 CO2 + 2 H2O (R03220, EC 1.3.3.3). Catalysed by coproporphyrinogen III oxidase: Fraau_0084.
Step 9: Protoporphyrinogen IX <=> Protoporphyrin. Protoporphyrinogen IX + 3 Acceptor <=> Protoporphyrin + 3 Reduced acceptor (R12605, EC 1.3.99.-). Catalysed by protoporphyrinogen IX oxidase: Fraau_2454.
Step 10: Protoporphyrin <=> Heme. Protoporphyrin + Fe2+ <=> Heme + 2 H+ (R00310, EC 4.98.1.1). Catalysed by protoporphyrin/coproporphyrin ferrochelatase: Fraau_3009.

Cobalamin biosynthesis, cobyrinate a,c-diamide => cobalamin (module M00122, complete in this genome):
Step 1: Cob(II)yrinate a,c diamide <=> Adenosyl cobyrinate a,c diamide. 2 ATP + 2 Cob(II)yrinate a,c diamide + [Reduced NADPH---hemoprotein reductase] <=> 2 Triphosphate + 2 Adenosyl cobyrinate a,c diamide + [Oxidized NADPH---hemoprotein reductase] (R12184, EC 2.5.1.17). Catalysed by cob(I)alamin adenosyltransferase: Fraau_0387; cob(I)alamin adenosyltransferase: Fraau_1299.
Step 2: Adenosyl cobyrinate a,c diamide <=> Adenosyl cobyrinate hexaamide. Adenosyl cobyrinate a,c diamide + 4 L-Glutamine + 4 ATP + 4 H2O <=> Adenosyl cobyrinate hexaamide + 4 L-Glutamate + 4 Orthophosphate + 4 ADP (R05225, EC 6.3.5.10). Catalysed by adenosylcobyric acid synthase: Fraau_1292.
